# Biosynthesis of amino acids - Streptomyces microflavus
KEGG pathway sfi01230
Organism: Streptomyces microflavus (Prokaryotes > Bacteria > Actinomycetota > Streptomyces)
Projected from a reference pathway through KEGG orthologs, so not all of it need apply to this organism.
Class: Pathway map

This map presents a modular architecture of the biosynthesis pathways of twenty amino acids, which may be viewed as consisting of the core part and its extensions. The core part is the KEGG module for conversion of three-carbon compounds from glyceraldehyde-3P to pyruvate, together with the pathways around serine and glycine. This KEGG module is the most conserved one in the KEGG MODULE database and is found in almost all the completely sequenced genomes. The extensions are the pathways containing the reaction modules RM001, RM033, RM032, and RM002 for biosynthesis of branched-chain amino acids (left) and basic amino acids (bottom), and the pathways for biosynthesis of histidine and aromatic amino acids (top right). It is interesting to note that the so-called essential amino acids that cannot be synthesized in human and other organisms generally appear in these extensions. Furthermore, the bottom extension of basic amino acids appears to be most divergent containing multiple pathways for lysine biosynthesis and multiple gene sets for arginine biosynthesis.

Valine/isoleucine biosynthesis, pyruvate => valine / 2-oxobutanoate => isoleucine (module M00019, complete in this genome)
Step 1: Pyruvate => (S)-2-Acetolactate. (S)-2-Acetolactate + CO2 <=> 2 Pyruvate (R00226, EC 2.2.1.6). Catalysed by acetolactate synthase I/II/III large subunit: SFUL_2339, SFUL_5366; acetolactate synthase I/III small subunit: SFUL_5367.
Step 2: (S)-2-Acetolactate <=> 3-Hydroxy-3-methyl-2-oxobutanoic acid (R05071, EC 1.1.1.86). Catalysed by ketol-acid reductoisomerase: SFUL_5368.
Step 3: 3-Hydroxy-3-methyl-2-oxobutanoic acid => (R)-2,3-Dihydroxy-3-methylbutanoate. (R)-2,3-Dihydroxy-3-methylbutanoate + NADP+ <=> 3-Hydroxy-3-methyl-2-oxobutanoic acid + NADPH + H+ (R04440, EC 1.1.1.86). Catalysed by ketol-acid reductoisomerase: SFUL_5368.
- Alternative to steps 2-3: (S)-2-Acetolactate => (R)-2,3-Dihydroxy-3-methylbutanoate. (R)-2,3-Dihydroxy-3-methylbutanoate + NADP+ <=> (S)-2-Acetolactate + NADPH + H+ (R04439, EC 1.1.1.86). Catalysed by ketol-acid reductoisomerase: SFUL_5368.
Step 4: (R)-2,3-Dihydroxy-3-methylbutanoate => 3-Methyl-2-oxobutanoic acid. (R)-2,3-Dihydroxy-3-methylbutanoate <=> 3-Methyl-2-oxobutanoic acid + H2O (R04441, EC 4.2.1.9). Catalysed by dihydroxy-acid dehydratase: SFUL_3017.
Step 5: 3-Methyl-2-oxobutanoic acid <=> L-Valine. L-Valine + 2-Oxoglutarate <=> 3-Methyl-2-oxobutanoic acid + L-Glutamate (R01214, EC 2.6.1.42). Catalysed by branched-chain amino acid aminotransferase: SFUL_1056, SFUL_5384.
Step 6: New starting compound: 2-Oxobutanoate => (S)-2-Aceto-2-hydroxybutanoate. Pyruvate + 2-Oxobutanoate <=> (S)-2-Aceto-2-hydroxybutanoate + CO2 (R08648, EC 2.2.1.6). Catalysed by acetolactate synthase I/II/III large subunit: SFUL_2339, SFUL_5366; acetolactate synthase I/III small subunit: SFUL_5367.
Step 7: (S)-2-Aceto-2-hydroxybutanoate <=> (R)-3-Hydroxy-3-methyl-2-oxopentanoate (R05069, EC 1.1.1.86). Catalysed by ketol-acid reductoisomerase: SFUL_5368.
Step 8: (R)-3-Hydroxy-3-methyl-2-oxopentanoate => (R)-2,3-Dihydroxy-3-methylpentanoate. (R)-2,3-Dihydroxy-3-methylpentanoate + NADP+ <=> (R)-3-Hydroxy-3-methyl-2-oxopentanoate + NADPH + H+ (R05068, EC 1.1.1.86). Catalysed by ketol-acid reductoisomerase: SFUL_5368.
Step 9: (R)-2,3-Dihydroxy-3-methylpentanoate => (S)-3-Methyl-2-oxopentanoic acid. (R)-2,3-Dihydroxy-3-methylpentanoate <=> (S)-3-Methyl-2-oxopentanoic acid + H2O (R05070, EC 4.2.1.9). Catalysed by dihydroxy-acid dehydratase: SFUL_3017.
Step 10: (S)-3-Methyl-2-oxopentanoic acid <=> L-Isoleucine. L-Isoleucine + 2-Oxoglutarate <=> (S)-3-Methyl-2-oxopentanoic acid + L-Glutamate (R02199, EC 2.6.1.42). Catalysed by branched-chain amino acid aminotransferase: SFUL_1056, SFUL_5384.

Lysine biosynthesis, succinyl-DAP pathway, aspartate => lysine (module M00016, complete in this genome)
Step 1: L-Aspartate => 4-Phospho-L-aspartate. ATP + L-Aspartate <=> ADP + 4-Phospho-L-aspartate (R00480, EC 2.7.2.4). Catalysed by aspartate kinase: SFUL_3222.
Step 2: 4-Phospho-L-aspartate => L-Aspartate 4-semialdehyde. L-Aspartate 4-semialdehyde + Orthophosphate + NADP+ <=> 4-Phospho-L-aspartate + NADPH + H+ (R02291, EC 1.2.1.11). Catalysed by aspartate-semialdehyde dehydrogenase: SFUL_2221, SFUL_3221.
Step 3: L-Aspartate 4-semialdehyde => (2S,4S)-4-Hydroxy-2,3,4,5-tetrahydrodipicolinate. L-Aspartate 4-semialdehyde + Pyruvate <=> (2S,4S)-4-Hydroxy-2,3,4,5-tetrahydrodipicolinate + H2O (R10147, EC 4.3.3.7). Catalysed by 4-hydroxy-tetrahydrodipicolinate synthase: SFUL_1470, SFUL_2916, SFUL_5661.
Step 4: (2S,4S)-4-Hydroxy-2,3,4,5-tetrahydrodipicolinate => 2,3,4,5-Tetrahydrodipicolinate. 2,3,4,5-Tetrahydrodipicolinate + NAD+ + H2O <=> (2S,4S)-4-Hydroxy-2,3,4,5-tetrahydrodipicolinate + NADH + H+ (R04198, EC 1.17.1.8). Catalysed by 4-hydroxy-tetrahydrodipicolinate reductase: SFUL_5656. Alternatively: 2,3,4,5-Tetrahydrodipicolinate + NADP+ + H2O <=> (2S,4S)-4-Hydroxy-2,3,4,5-tetrahydrodipicolinate + NADPH + H+ (R04199, EC 1.17.1.8). Catalysed by 4-hydroxy-tetrahydrodipicolinate reductase: SFUL_5656.
Step 5: 2,3,4,5-Tetrahydrodipicolinate => N-Succinyl-2-L-amino-6-oxoheptanedioate. Succinyl-CoA + 2,3,4,5-Tetrahydrodipicolinate + H2O <=> CoA + N-Succinyl-2-L-amino-6-oxoheptanedioate (R04365, EC 2.3.1.117). Catalysed by 2,3,4,5-tetrahydropyridine-2,6-dicarboxylate N-succinyltransferase: SFUL_1471.
Step 6: N-Succinyl-2-L-amino-6-oxoheptanedioate => N-Succinyl-LL-2,6-diaminoheptanedioate. N-Succinyl-LL-2,6-diaminoheptanedioate + 2-Oxoglutarate <=> N-Succinyl-2-L-amino-6-oxoheptanedioate + L-Glutamate (R04475, EC 2.6.1.17). Catalysed by acetylornithine/N-succinyldiaminopimelate aminotransferase: SFUL_1092; N-succinyldiaminopimelate aminotransferase: SFUL_3279.
Step 7: N-Succinyl-LL-2,6-diaminoheptanedioate => LL-2,6-Diaminoheptanedioate. N-Succinyl-LL-2,6-diaminoheptanedioate + H2O <=> Succinate + LL-2,6-Diaminoheptanedioate (R02734, EC 3.5.1.18). Catalysed by succinyl-diaminopimelate desuccinylase: SFUL_4945.
Step 8: LL-2,6-Diaminoheptanedioate <=> meso-2,6-Diaminoheptanedioate (R02735, EC 5.1.1.7). Catalysed by diaminopimelate epimerase: SFUL_5709, SFUL_6154.
Step 9: meso-2,6-Diaminoheptanedioate => L-Lysine. meso-2,6-Diaminoheptanedioate <=> L-Lysine + CO2 (R00451, EC 4.1.1.20). Catalysed by diaminopimelate decarboxylase: SFUL_5150, SFUL_6671.

Methionine biosynthesis, aspartate => homoserine => methionine (module M00017, complete in this genome)
Step 1: L-Aspartate => 4-Phospho-L-aspartate. Reaction R00480 (SFUL_3222), as in step 1 of module M00016.
Step 2: 4-Phospho-L-aspartate => L-Aspartate 4-semialdehyde. Reaction R02291 (SFUL_2221, SFUL_3221), as in step 2 of module M00016.
Step 3: L-Aspartate 4-semialdehyde => L-Homoserine. L-Homoserine + NAD+ <=> L-Aspartate 4-semialdehyde + NADH + H+ (R01773, EC 1.1.1.3). Catalysed by homoserine dehydrogenase: SFUL_5151. Alternatively: L-Homoserine + NADP+ <=> L-Aspartate 4-semialdehyde + NADPH + H+ (R01775, EC 1.1.1.3). Catalysed by homoserine dehydrogenase: SFUL_5151.
Step 4: L-Homoserine => O-Succinyl-L-homoserine. Succinyl-CoA + L-Homoserine <=> CoA + O-Succinyl-L-homoserine (R01777, EC 2.3.1.46). Catalysed by homoserine O-acetyltransferase/O-succinyltransferase: SFUL_495.
Step 5: O-Succinyl-L-homoserine => L-Cystathionine. O-Succinyl-L-homoserine + L-Cysteine <=> L-Cystathionine + Succinate (R03260, EC 2.5.1.48). Catalysed by cystathionine gamma-synthase: SFUL_4752.
Step 6: From the product of step 3: L-Homoserine => O-Phospho-L-homoserine. ATP + L-Homoserine <=> ADP + O-Phospho-L-homoserine (R01771, EC 2.7.1.39). Catalysed by homoserine kinase: SFUL_5153.
Step 7: O-Phospho-L-homoserine => L-Cystathionine. Reaction R13363. No gene is listed for this step.
Step 8: L-Cystathionine => L-Homocysteine. L-Cystathionine + H2O <=> L-Homocysteine + Ammonia + Pyruvate (R01286, EC 4.4.1.13). Catalysed by cysteine-S-conjugate beta-lyase: SFUL_3271.
Step 9: L-Homocysteine => L-Methionine. 5-Methyltetrahydrofolate + L-Homocysteine <=> Tetrahydrofolate + L-Methionine (R00946, EC 2.1.1.13). Catalysed by 5-methyltetrahydrofolate--homocysteine methyltransferase: SFUL_1174. Alternatively: 5-Methyltetrahydropteroyltri-L-glutamate + L-Homocysteine <=> Tetrahydropteroyltri-L-glutamate + L-Methionine (R04405, EC 2.1.1.14). Catalysed by 5-methyltetrahydropteroyltriglutamate--homocysteine methyltransferase: SFUL_6269.

Histidine biosynthesis, PRPP => histidine (module M00026, complete in this genome)
Step 1: 5-Phospho-alpha-D-ribose 1-diphosphate => 1-(5-Phospho-D-ribosyl)-ATP. 1-(5-Phospho-D-ribosyl)-ATP + Diphosphate <=> ATP + 5-Phospho-alpha-D-ribose 1-diphosphate (R01071, EC 2.4.2.17). Catalysed by ATP phosphoribosyltransferase: SFUL_959.
Step 2: 1-(5-Phospho-D-ribosyl)-ATP => Phosphoribosyl-AMP. 1-(5-Phospho-D-ribosyl)-ATP + H2O <=> Phosphoribosyl-AMP + Diphosphate (R04035, EC 3.6.1.31). Catalysed by phosphoribosyl-ATP pyrophosphohydrolase: SFUL_960.
Step 3: Phosphoribosyl-AMP => 5-(5-Phospho-D-ribosylaminoformimino)-1-(5-phosphoribosyl)-imidazole-4-carboxamide. Phosphoribosyl-AMP + H2O <=> 5-(5-Phospho-D-ribosylaminoformimino)-1-(5-phosphoribosyl)-imidazole-4-carboxamide (R04037, EC 3.5.4.19). Catalysed by phosphoribosyl-AMP cyclohydrolase: SFUL_1613.
Step 4: 5-(5-Phospho-D-ribosylaminoformimino)-1-(5-phosphoribosyl)-imidazole-4-carboxamide <=> N-(5'-Phospho-D-1'-ribulosylformimino)-5-amino-1-(5''-phospho-D-ribosyl)-4-imidazolecarboxamide (R04640, EC 5.3.1.16). Catalysed by phosphoribosyl isomerase A: SFUL_1620.
Step 5: N-(5'-Phospho-D-1'-ribulosylformimino)-5-amino-1-(5''-phospho-D-ribosyl)-4-imidazolecarboxamide => D-erythro-1-(Imidazol-4-yl)glycerol 3-phosphate. N-(5'-Phospho-D-1'-ribulosylformimino)-5-amino-1-(5''-phospho-D-ribosyl)-4-imidazolecarboxamide + L-Glutamine <=> D-erythro-1-(Imidazol-4-yl)glycerol 3-phosphate + 1-(5'-Phosphoribosyl)-5-amino-4-imidazolecarboxamide + L-Glutamate (R04558, EC 4.3.2.10). Catalysed by imidazole glycerol-phosphate synthase subunit HisF: SFUL_1618; imidazole glycerol-phosphate synthase subunit HisH: SFUL_1621.
Step 6: D-erythro-1-(Imidazol-4-yl)glycerol 3-phosphate => 3-(Imidazol-4-yl)-2-oxopropyl phosphate. D-erythro-1-(Imidazol-4-yl)glycerol 3-phosphate <=> 3-(Imidazol-4-yl)-2-oxopropyl phosphate + H2O (R03457, EC 4.2.1.19). Catalysed by imidazoleglycerol-phosphate dehydratase: SFUL_1623.
Step 7: 3-(Imidazol-4-yl)-2-oxopropyl phosphate => L-Histidinol phosphate. L-Histidinol phosphate + 2-Oxoglutarate <=> 3-(Imidazol-4-yl)-2-oxopropyl phosphate + L-Glutamate (R03243, EC 2.6.1.9). Catalysed by histidinol-phosphate aminotransferase: SFUL_1430, SFUL_1624, SFUL_3613.
Step 8: L-Histidinol phosphate => L-Histidinol. L-Histidinol phosphate + H2O <=> L-Histidinol + Orthophosphate (R03013, EC 3.1.3.15). Catalysed by histidinol-phosphatase: SFUL_5024.
Step 9: L-Histidinol => L-Histidinal. L-Histidinol + NAD+ <=> L-Histidinal + NADH + H+ (R03012, EC 1.1.1.23). Catalysed by histidinol dehydrogenase: SFUL_1625.
Step 10: L-Histidinal => L-Histidine. L-Histidinal + H2O + NAD+ <=> L-Histidine + NADH + H+ (R01163, EC 1.1.1.23). Catalysed by histidinol dehydrogenase: SFUL_1625.

Glycolysis, core module involving three-carbon compounds (module M00002, complete in this genome)
Step 1: Glycerone phosphate <=> D-Glyceraldehyde 3-phosphate. D-Glyceraldehyde 3-phosphate <=> Glycerone phosphate (R01015, EC 5.3.1.1). Catalysed by triosephosphate isomerase (TIM): SFUL_1503.
Step 2: D-Glyceraldehyde 3-phosphate <=> 3-Phospho-D-glyceroyl phosphate. D-Glyceraldehyde 3-phosphate + Orthophosphate + NAD+ <=> 3-Phospho-D-glyceroyl phosphate + NADH + H+ (R01061, EC 1.2.1.12). Catalysed by glyceraldehyde 3-phosphate dehydrogenase (phosphorylating): SFUL_1505, SFUL_154, SFUL_6554.
Step 3: 3-Phospho-D-glyceroyl phosphate <=> 3-Phospho-D-glycerate. ATP + 3-Phospho-D-glycerate <=> ADP + 3-Phospho-D-glyceroyl phosphate (R01512, EC 2.7.2.3). Catalysed by phosphoglycerate kinase: SFUL_1504.
Step 4: 3-Phospho-D-glycerate <=> 2-Phospho-D-glycerate. 2-Phospho-D-glycerate <=> 3-Phospho-D-glycerate (R01518, EC 5.4.2.11, 5.4.2.12). Catalysed by 2,3-bisphosphoglycerate-dependent phosphoglycerate mutase: SFUL_4039; 2,3-bisphosphoglycerate-independent phosphoglycerate mutase: SFUL_462.
Step 5: 2-Phospho-D-glycerate <=> Phosphoenolpyruvate. 2-Phospho-D-glycerate <=> Phosphoenolpyruvate + H2O (R00658, EC 4.2.1.11). Catalysed by enolase 1/2/3: SFUL_2698, SFUL_4894.
Step 6: Phosphoenolpyruvate => Pyruvate. ATP + Pyruvate <=> ADP + Phosphoenolpyruvate (R00200, EC 2.7.1.40). Catalysed by pyruvate kinase: SFUL_1559, SFUL_5226.

Ornithine biosynthesis, glutamate => ornithine (module M00028, complete in this genome)
Step 1: L-Glutamate => N-Acetyl-L-glutamate. Acetyl-CoA + L-Glutamate <=> CoA + N-Acetyl-L-glutamate (R00259, EC 2.3.1.1). Catalysed by amino-acid N-acetyltransferase: SFUL_3038; glutamate N-acetyltransferase / amino-acid N-acetyltransferase: SFUL_1094; N-acetylglutamate synthase: SFUL_4940.
Step 2: N-Acetyl-L-glutamate => N-Acetyl-L-glutamate 5-phosphate. ATP + N-Acetyl-L-glutamate <=> ADP + N-Acetyl-L-glutamate 5-phosphate (R02649, EC 2.7.2.8). Catalysed by acetylglutamate kinase: SFUL_1093.
Step 3: N-Acetyl-L-glutamate 5-phosphate => N-Acetyl-L-glutamate 5-semialdehyde. N-Acetyl-L-glutamate 5-semialdehyde + Orthophosphate + NADP+ <=> N-Acetyl-L-glutamate 5-phosphate + NADPH + H+ (R03443, EC 1.2.1.38). Catalysed by N-acetyl-gamma-glutamyl-phosphate reductase: SFUL_1095.
Step 4: N-Acetyl-L-glutamate 5-semialdehyde => N-Acetylornithine. N-Acetylornithine + 2-Oxoglutarate <=> N-Acetyl-L-glutamate 5-semialdehyde + L-Glutamate (R02283, EC 2.6.1.11). Catalysed by acetylornithine/N-succinyldiaminopimelate aminotransferase: SFUL_1092.
Step 5: N-Acetylornithine => L-Ornithine. N-Acetylornithine + L-Glutamate <=> L-Ornithine + N-Acetyl-L-glutamate (R02282, EC 2.3.1.35). Catalysed by glutamate N-acetyltransferase / amino-acid N-acetyltransferase: SFUL_1094.

Pentose phosphate pathway, non-oxidative phase, fructose-6P => ribose-5P (module M00007, complete in this genome)
Step 1: D-Fructose 6-phosphate + D-Glyceraldehyde 3-phosphate <=> D-Erythrose 4-phosphate + D-Xylulose 5-phosphate (R01067, EC 2.2.1.1). Catalysed by transketolase: SFUL_1491, SFUL_2207, SFUL_6569, SFUL_6570.
Step 2: D-Erythrose 4-phosphate + D-Fructose 6-phosphate <=> Sedoheptulose 7-phosphate + D-Glyceraldehyde 3-phosphate. Sedoheptulose 7-phosphate + D-Glyceraldehyde 3-phosphate <=> D-Erythrose 4-phosphate + D-Fructose 6-phosphate (R08575, EC 2.2.1.2). Catalysed by transaldolase: SFUL_1492.
Step 3: Sedoheptulose 7-phosphate + D-Glyceraldehyde 3-phosphate <=> D-Ribose 5-phosphate + D-Xylulose 5-phosphate (R01641, EC 2.2.1.1). Catalysed by transketolase: SFUL_1491, SFUL_2207, SFUL_6569, SFUL_6570.
Step 4: D-Xylulose 5-phosphate <=> D-Ribulose 5-phosphate. D-Ribulose 5-phosphate <=> D-Xylulose 5-phosphate (R01529, EC 5.1.3.1). Catalysed by ribulose-phosphate 3-epimerase: SFUL_980.
Step 5: D-Ribulose 5-phosphate <=> D-Ribose 5-phosphate. D-Ribose 5-phosphate <=> D-Ribulose 5-phosphate (R01056, EC 5.3.1.6). Catalysed by ribose 5-phosphate isomerase B: SFUL_2199.

Serine biosynthesis, glycerate-3P => serine (module M00020, complete in this genome)
Step 1: 3-Phospho-D-glycerate <=> 3-Phosphonooxypyruvate. 3-Phospho-D-glycerate + NAD+ <=> 3-Phosphonooxypyruvate + NADH + H+ (R01513, EC 1.1.1.95). Catalysed by D-3-phosphoglycerate dehydrogenase / 2-oxoglutarate reductase: SFUL_5369.
Step 2: 3-Phosphonooxypyruvate <=> O-Phospho-L-serine. O-Phospho-L-serine + 2-Oxoglutarate <=> 3-Phosphonooxypyruvate + L-Glutamate (R04173, EC 2.6.1.52). Catalysed by phosphoserine aminotransferase: SFUL_4230.
Step 3: O-Phospho-L-serine => L-Serine. O-Phospho-L-serine + H2O <=> L-Serine + Orthophosphate (R00582, EC 3.1.3.3). Catalysed by phosphoserine phosphatase: SFUL_1380.

Citrate cycle, first carbon oxidation, oxaloacetate => 2-oxoglutarate (module M00010, complete in this genome)
Step 1: Oxaloacetate + Acetyl-CoA => Citrate. Citrate + CoA <=> Acetyl-CoA + H2O + Oxaloacetate (R00351, EC 2.3.3.1). Catalysed by citrate synthase: SFUL_2288, SFUL_4263, SFUL_5746, SFUL_5747.
Step 2: Citrate => Isocitrate. Citrate <=> cis-Aconitate + H2O (R01325, EC 4.2.1.3). Catalysed by aconitate hydratase: SFUL_5967. Then: Isocitrate <=> cis-Aconitate + H2O (R01900, EC 4.2.1.3). Catalysed by aconitate hydratase: SFUL_5967. Alternatively: Citrate <=> Isocitrate (R01324, EC 4.2.1.3). Catalysed by aconitate hydratase: SFUL_5967.
Step 3: Isocitrate => 2-Oxoglutarate. Isocitrate + NADP+ <=> Oxalosuccinate + NADPH + H+ (R01899, EC 1.1.1.42). Catalysed by isocitrate dehydrogenase: SFUL_6256. Then: Oxalosuccinate <=> 2-Oxoglutarate + CO2 (R00268, EC 1.1.1.42). Catalysed by isocitrate dehydrogenase: SFUL_6256. Alternatively: Isocitrate + NADP+ <=> 2-Oxoglutarate + CO2 + NADPH + H+ (R00267, EC 1.1.1.42). Catalysed by isocitrate dehydrogenase: SFUL_6256.

Proline biosynthesis, glutamate => proline (module M00015, complete in this genome)
Step 1: L-Glutamate => L-Glutamyl 5-phosphate. ATP + L-Glutamate <=> ADP + L-Glutamyl 5-phosphate (R00239, EC 2.7.2.11). Catalysed by glutamate 5-kinase: SFUL_2149.
Step 2: L-Glutamyl 5-phosphate => L-Glutamate 5-semialdehyde. L-Glutamate 5-semialdehyde + Orthophosphate + NADP+ <=> L-Glutamyl 5-phosphate + NADPH + H+ (R03313, EC 1.2.1.41). Catalysed by glutamate-5-semialdehyde dehydrogenase: SFUL_2147.
Step 3: L-Glutamate 5-semialdehyde => (S)-1-Pyrroline-5-carboxylate. L-Glutamate 5-semialdehyde <=> (S)-1-Pyrroline-5-carboxylate + H2O (R03314). Non-enzymatic.
Step 4: (S)-1-Pyrroline-5-carboxylate => L-Proline. L-Proline + NADP+ <=> (S)-1-Pyrroline-5-carboxylate + NADPH + H+ (R01251, EC 1.5.1.2). Catalysed by pyrroline-5-carboxylate reductase: SFUL_3011.

Arginine biosynthesis, ornithine => arginine (module M00844, complete in this genome)
Step 1: Carbamoyl phosphate + L-Ornithine => L-Citrulline. Carbamoyl phosphate + L-Ornithine <=> Orthophosphate + L-Citrulline (R01398, EC 2.1.3.3). Catalysed by ornithine carbamoyltransferase: SFUL_5887.
Step 2: L-Citrulline + L-Aspartate => N-(L-Arginino)succinate. ATP + L-Citrulline + L-Aspartate <=> AMP + Diphosphate + N-(L-Arginino)succinate (R01954, EC 6.3.4.5). Catalysed by argininosuccinate synthase: SFUL_1087.
Step 3: N-(L-Arginino)succinate => L-Arginine + Fumarate. N-(L-Arginino)succinate <=> Fumarate + L-Arginine (R01086, EC 4.3.2.1). Catalysed by argininosuccinate lyase: SFUL_1086.

Cysteine biosynthesis, homocysteine + serine => cysteine (module M00338, complete in this genome)
Step 1: L-Serine + L-Homocysteine => L-Cystathionine. L-Serine + L-Homocysteine <=> L-Cystathionine + H2O (R01290, EC 4.2.1.22). Catalysed by cystathionine beta-synthase: SFUL_2683.
Step 2: L-Cystathionine => L-Cysteine. L-Cystathionine + H2O <=> L-Cysteine + Ammonia + 2-Oxobutanoate (R01001, EC 4.4.1.1). Catalysed by cystathionine gamma-lyase: SFUL_3600.

Shikimate pathway, phosphoenolpyruvate + erythrose-4P => chorismate (module M00022, partly present)
Step 1: Phosphoenolpyruvate + D-Erythrose 4-phosphate => 2-Dehydro-3-deoxy-D-arabino-heptonate 7-phosphate. Phosphoenolpyruvate + D-Erythrose 4-phosphate + H2O <=> 2-Dehydro-3-deoxy-D-arabino-heptonate 7-phosphate + Orthophosphate (R01826, EC 2.5.1.54). Catalysed by 3-deoxy-7-phosphoheptulonate synthase: SFUL_1691, SFUL_3326, SFUL_5264.
Step 2: 2-Dehydro-3-deoxy-D-arabino-heptonate 7-phosphate => 3-Dehydroquinate. 2-Dehydro-3-deoxy-D-arabino-heptonate 7-phosphate <=> 3-Dehydroquinate + Orthophosphate (R03083, EC 4.2.3.4). Catalysed by shikimate kinase / 3-dehydroquinate synthase: SFUL_1004.
Step 3: 3-Dehydroquinate => 3-Dehydroshikimate. 3-Dehydroquinate <=> 3-Dehydroshikimate + H2O (R03084, EC 4.2.1.10). Catalysed by 3-dehydroquinate dehydratase II: SFUL_1003.
Step 4: 3-Dehydroshikimate => Shikimate. Reaction R02413. No gene is listed for this step.
Step 5: Shikimate => Shikimate 3-phosphate. ATP + Shikimate <=> ADP + Shikimate 3-phosphate (R02412, EC 2.7.1.71). Catalysed by shikimate kinase / 3-dehydroquinate synthase: SFUL_1004.
Step 6: Shikimate 3-phosphate => 5-O-(1-Carboxyvinyl)-3-phosphoshikimate. Phosphoenolpyruvate + Shikimate 3-phosphate <=> Orthophosphate + 5-O-(1-Carboxyvinyl)-3-phosphoshikimate (R03460, EC 2.5.1.19). Catalysed by 3-phosphoshikimate 1-carboxyvinyltransferase: SFUL_463, SFUL_5028.
Step 7: 5-O-(1-Carboxyvinyl)-3-phosphoshikimate => Chorismate. 5-O-(1-Carboxyvinyl)-3-phosphoshikimate <=> Chorismate + Orthophosphate (R01714, EC 4.2.3.5). Catalysed by chorismate synthase: SFUL_1005.

Tryptophan biosynthesis, chorismate => tryptophan (module M00023, partly present)
Step 1: Chorismate => Anthranilate. Chorismate + Ammonia <=> Anthranilate + Pyruvate + H2O (R00985, EC 4.1.3.27). Catalysed by anthranilate synthase component I: SFUL_1612. Alternatively: Chorismate + L-Glutamine <=> Anthranilate + Pyruvate + L-Glutamate (R00986, EC 4.1.3.27). Catalysed by anthranilate synthase component I: SFUL_1612.
Step 2: Anthranilate => N-(5-Phospho-D-ribosyl)anthranilate. N-(5-Phospho-D-ribosyl)anthranilate + Diphosphate <=> Anthranilate + 5-Phospho-alpha-D-ribose 1-diphosphate (R01073, EC 2.4.2.18). Catalysed by anthranilate phosphoribosyltransferase: SFUL_1716.
Step 3: N-(5-Phospho-D-ribosyl)anthranilate <=> 1-(2-Carboxyphenylamino)-1-deoxy-D-ribulose 5-phosphate (R03509, EC 5.3.1.24). Catalysed by phosphoribosyl isomerase A: SFUL_1620.
Step 4: 1-(2-Carboxyphenylamino)-1-deoxy-D-ribulose 5-phosphate => Indoleglycerol phosphate. 1-(2-Carboxyphenylamino)-1-deoxy-D-ribulose 5-phosphate <=> Indoleglycerol phosphate + CO2 + H2O (R03508, EC 4.1.1.48). Catalysed by indole-3-glycerol phosphate synthase: SFUL_1608.
Step 5: Indoleglycerol phosphate => L-Tryptophan. L-Serine + Indoleglycerol phosphate <=> L-Tryptophan + D-Glyceraldehyde 3-phosphate + H2O (R02722, EC 4.2.1.20). Catalysed by tryptophan synthase alpha chain: SFUL_1605; tryptophan synthase beta chain: SFUL_1606.

Phenylalanine biosynthesis, chorismate => phenylpyruvate => phenylalanine (module M00024, partly present)
Step 1: Chorismate <=> Prephenate (R01715, EC 5.4.99.5). Catalysed by chorismate mutase: SFUL_1571; chorismate mutase: SFUL_4588; chorismate mutase: SFUL_1311.
Step 2: Prephenate => Phenylpyruvate. Prephenate <=> Phenylpyruvate + H2O + CO2 (R01373, EC 4.2.1.51). Catalysed by prephenate dehydratase: SFUL_3631.
Step 3: Phenylpyruvate => L-Phenylalanine. L-Phenylalanine + 2-Oxoglutarate <=> Phenylpyruvate + L-Glutamate (R00694, EC 2.6.1.1, 2.6.1.9). Catalysed by aspartate aminotransferase: SFUL_3356, SFUL_4448, SFUL_448; histidinol-phosphate aminotransferase: SFUL_1430, SFUL_1624, SFUL_3613.

Tyrosine biosynthesis, chorismate => HPP => tyrosine (module M00025, partly present)
Step 1: Chorismate => Prephenate. Reaction R01715 (SFUL_1571, SFUL_4588, SFUL_1311), as in step 1 of module M00024.
Step 2: Prephenate => 3-(4-Hydroxyphenyl)pyruvate. Prephenate + NAD+ <=> 3-(4-Hydroxyphenyl)pyruvate + CO2 + NADH + H+ (R01728, EC 1.3.1.12). Catalysed by prephenate dehydrogenase: SFUL_1310.
Step 3: 3-(4-Hydroxyphenyl)pyruvate => L-Tyrosine. L-Tyrosine + 2-Oxoglutarate <=> 3-(4-Hydroxyphenyl)pyruvate + L-Glutamate (R00734, EC 2.6.1.1, 2.6.1.9). Catalysed by aspartate aminotransferase: SFUL_3356, SFUL_4448, SFUL_448; histidinol-phosphate aminotransferase: SFUL_1430, SFUL_1624, SFUL_3613.

Lysine biosynthesis, mediated by LysW, 2-aminoadipate => lysine (module M00031, partly present)
Step 1: L-2-Aminoadipate => LysW-gamma-L-alpha-aminoadipate. L-2-Aminoadipate + alpha-Aminoadipate carrier protein LysW + ATP <=> LysW-gamma-L-alpha-aminoadipate + ADP + Orthophosphate (R09775, EC 6.3.2.43). Catalysed by [lysine-biosynthesis-protein LysW]---L-2-aminoadipate ligase: SFUL_3350.
Step 2: LysW-gamma-L-alpha-aminoadipate => LysW-gamma-L-alpha-aminoadipyl 6-phosphate. LysW-gamma-L-alpha-aminoadipate + ATP <=> LysW-gamma-L-alpha-aminoadipyl 6-phosphate + ADP (R09776, EC 2.7.2.17). Catalysed by [amino group carrier protein]-L-2-aminoadipate/L-glutamate 6-kinase: SFUL_3352.
Step 3: LysW-gamma-L-alpha-aminoadipyl 6-phosphate => LysW-gamma-L-alpha-aminoadipate 6-semialdehyde. LysW-gamma-L-alpha-aminoadipyl 6-phosphate + NADPH + H+ <=> LysW-gamma-L-alpha-aminoadipate 6-semialdehyde + NADP+ + Orthophosphate (R09777, EC 1.2.1.103). Catalysed by [amino group carrier protein]-6-phospho-L-2-aminoadipate/5-phospho-L-glutamate reductase: SFUL_3351.
Step 4: LysW-gamma-L-alpha-aminoadipate 6-semialdehyde => LysW-gamma-L-lysine. Reaction R09778. No gene is listed for this step.
Step 5: LysW-gamma-L-lysine => L-Lysine. Reaction R09779. No gene is listed for this step.

Isoleucine biosynthesis, pyruvate => 2-oxobutanoate (module M00535, partly present)
Step 1: Pyruvate => (R)-2-Methylmalate. Reaction R07399. No gene is listed for this step.
Step 2: (R)-2-Methylmalate => 2-Methylmaleate. (R)-2-Methylmalate <=> 2-Methylmaleate + H2O (R03896, EC 4.2.1.35). Catalysed by 3-isopropylmalate/(R)-2-methylmalate dehydratase large subunit: SFUL_5447; 3-isopropylmalate/(R)-2-methylmalate dehydratase small subunit: SFUL_5448.
Step 3: 2-Methylmaleate => D-erythro-3-Methylmalate. 2-Methylmaleate + H2O <=> D-erythro-3-Methylmalate (R03898, EC 4.2.1.35). Catalysed by 3-isopropylmalate/(R)-2-methylmalate dehydratase large subunit: SFUL_5447; 3-isopropylmalate/(R)-2-methylmalate dehydratase small subunit: SFUL_5448.
Step 4: D-erythro-3-Methylmalate => 2-Oxobutanoate. 2-Oxobutanoate + CO2 + NADH + H+ <=> D-erythro-3-Methylmalate + NAD+ (R00994, EC 1.1.1.85). Catalysed by 3-isopropylmalate dehydrogenase: SFUL_5383.

Formaldehyde assimilation, ribulose monophosphate pathway (module M00345, partly present)
Step 1: D-Ribulose 5-phosphate + Formaldehyde <=> D-arabino-Hex-3-ulose 6-phosphate. Reaction R05338. No gene is listed for this step.
Step 2: D-arabino-Hex-3-ulose 6-phosphate <=> D-Fructose 6-phosphate. Reaction R05339. No gene is listed for this step.
Step 3: D-Fructose 6-phosphate <=> D-Fructose 1,6-bisphosphate. ATP + D-Fructose 6-phosphate <=> ADP + D-Fructose 1,6-bisphosphate (R00756, EC 2.7.1.11). Catalysed by ATP-dependent phosphofructokinase / diphosphate-dependent phosphofructokinase: SFUL_5229, SFUL_777.
Step 4: D-Fructose 1,6-bisphosphate <=> D-Glyceraldehyde 3-phosphate. D-Fructose 1,6-bisphosphate <=> Glycerone phosphate + D-Glyceraldehyde 3-phosphate (R01068, EC 4.1.2.13). Catalysed by fructose-bisphosphate aldolase, class II: SFUL_3272, SFUL_9.

Further reactions
- L-Threonine => 2-Oxobutanoate. L-Threonine <=> 2-Oxobutanoate + Ammonia (R00996, EC 4.3.1.19). Catalysed by threonine dehydratase: SFUL_4763.
- L-Methionine => S-Adenosyl-L-methionine. Orthophosphate + Diphosphate + S-Adenosyl-L-methionine <=> ATP + L-Methionine + H2O (R00177, EC 2.5.1.6). Catalysed by S-adenosylmethionine synthetase: SFUL_5939, SFUL_985.
- L-Arginine => L-Ornithine + Urea. L-Arginine + H2O <=> L-Ornithine + Urea (R00551, EC 3.5.3.1). Catalysed by arginase: SFUL_6347.
- O-Phospho-L-homoserine => L-Threonine. O-Phospho-L-homoserine + H2O <=> L-Threonine + Orthophosphate (R01466, EC 4.2.3.1). Catalysed by threonine synthase: SFUL_4093, SFUL_4862, SFUL_5152.
- LysW-L-glutamate => LysW-L-glutamyl 5-phosphate. LysW-L-glutamate + ATP <=> LysW-L-glutamyl 5-phosphate + ADP (R10930, EC 2.7.2.19). Catalysed by [amino group carrier protein]-L-2-aminoadipate/L-glutamate 6-kinase: SFUL_3352.
- LysW-L-glutamyl 5-phosphate => LysW-L-glutamate 5-semialdehyde. LysW-L-glutamyl 5-phosphate + NADPH + H+ <=> LysW-L-glutamate 5-semialdehyde + NADP+ + Orthophosphate (R10931, EC 1.2.1.106). Catalysed by [amino group carrier protein]-6-phospho-L-2-aminoadipate/5-phospho-L-glutamate reductase: SFUL_3351.
- L-Arogenate => L-Phenylalanine. L-Arogenate <=> L-Phenylalanine + H2O + CO2 (R00691, EC 4.2.1.51). Catalysed by prephenate dehydratase: SFUL_3631.
- O-Acetyl-L-serine + Hydrogen sulfide => L-Cysteine. O-Acetyl-L-serine + Hydrogen sulfide <=> L-Cysteine + Acetate (R00897, EC 2.5.1.47). Catalysed by cysteine synthase: SFUL_589.
- D-Ribose 5-phosphate => 5-Phospho-alpha-D-ribose 1-diphosphate. ATP + D-Ribose 5-phosphate <=> AMP + 5-Phospho-alpha-D-ribose 1-diphosphate (R01049, EC 2.7.6.1). Catalysed by ribose-phosphate pyrophosphokinase: SFUL_2748.
- L-Aspartate 4-semialdehyde => L-2,4-Diaminobutanoate. L-Glutamate + L-Aspartate 4-semialdehyde <=> 2-Oxoglutarate + L-2,4-Diaminobutanoate (R06977, EC 2.6.1.76). Catalysed by diaminobutyrate-2-oxoglutarate transaminase: SFUL_1435, SFUL_5715.
- 3-Methyl-2-oxobutanoic acid => alpha-Isopropylmalate. alpha-Isopropylmalate + CoA <=> Acetyl-CoA + 3-Methyl-2-oxobutanoic acid + H2O (R01213, EC 2.3.3.13). Catalysed by 2-isopropylmalate synthase: SFUL_2097, SFUL_5387.
- alpha-Isopropylmalate => (2R,3S)-3-Isopropylmalate. (2R,3S)-3-Isopropylmalate <=> alpha-Isopropylmalate (R10170, EC 4.2.1.33). Catalysed by 3-isopropylmalate/(R)-2-methylmalate dehydratase large subunit: SFUL_5447; 3-isopropylmalate/(R)-2-methylmalate dehydratase small subunit: SFUL_5448.
- (2R,3S)-3-Isopropylmalate => 4-Methyl-2-oxopentanoate. (2R,3S)-3-Isopropylmalate + NAD+ <=> 4-Methyl-2-oxopentanoate + CO2 + NADH + H+ (R10052, EC 1.1.1.85). Catalysed by 3-isopropylmalate dehydrogenase: SFUL_5383.
- L-Aspartate <=> Oxaloacetate. L-Aspartate + 2-Oxoglutarate <=> Oxaloacetate + L-Glutamate (R00355, EC 2.6.1.1). Catalysed by aspartate aminotransferase: SFUL_3356, SFUL_4448, SFUL_448.
- L-Aspartate => L-Alanine. L-Aspartate <=> L-Alanine + CO2 (R00397, EC 4.1.1.12). Catalysed by aspartate 4-decarboxylase: SFUL_2397.
- L-Aspartate => L-Asparagine. ATP + L-Aspartate + L-Glutamine + H2O <=> AMP + Diphosphate + L-Asparagine + L-Glutamate (R00578, EC 6.3.5.4). Catalysed by asparagine synthase (glutamine-hydrolysing): SFUL_3328, SFUL_4099, SFUL_6228.
- L-Glutamate => L-Glutamine. ATP + L-Glutamate + Ammonia <=> ADP + Orthophosphate + L-Glutamine (R00253, EC 6.3.1.2). Catalysed by glutamine synthetase: SFUL_1764, SFUL_1776, SFUL_1822, SFUL_659.
- L-Glutamine => L-Glutamate. 2 L-Glutamate + NADP+ <=> L-Glutamine + 2-Oxoglutarate + NADPH + H+ (R00114, EC 1.4.1.13). Catalysed by glutamate synthase (NADPH) large chain: SFUL_1594; glutamate synthase (NADPH) small chain: SFUL_1593.
- L-Threonine <=> Glycine. L-Threonine <=> Glycine + Acetaldehyde (R00751, EC 4.1.2.48). Catalysed by threonine aldolase: SFUL_617.
- Glycine <=> L-Serine. 5,10-Methylenetetrahydrofolate + Glycine + H2O <=> Tetrahydrofolate + L-Serine (R00945, EC 2.1.2.1). Catalysed by glycine hydroxymethyltransferase: SFUL_5163, SFUL_5326, SFUL_6151.
- L-Serine => Pyruvate. L-Serine <=> Pyruvate + Ammonia (R00220, EC 4.3.1.17, 4.3.1.19). Catalysed by L-serine dehydratase: SFUL_5325; threonine dehydratase: SFUL_4763.
- 2-Oxoglutarate <=> L-Glutamate. L-Alanine + 2-Oxoglutarate <=> Pyruvate + L-Glutamate (R00258, EC 2.6.1.2). Catalysed by alanine-synthesizing transaminase: SFUL_1530, SFUL_4782.
- (S)-1-Pyrroline-5-carboxylate => L-Proline. L-Proline + NAD+ <=> (S)-1-Pyrroline-5-carboxylate + NADH + H+ (R01248, EC 1.5.1.2). Catalysed by pyrroline-5-carboxylate reductase: SFUL_3011.
- O-Phospho-L-serine => L-Cysteine. O-Phospho-L-serine + Hydrogen sulfide <=> L-Cysteine + Orthophosphate (R07274, EC 2.5.1.47). Catalysed by cysteine synthase: SFUL_589.
- L-Histidinol => L-Histidine. L-Histidinol + 2 NAD+ + H2O <=> L-Histidine + 2 NADH + 2 H+ (R01158, EC 1.1.1.23). Catalysed by histidinol dehydrogenase: SFUL_1625.
- L-Leucine <=> 4-Methyl-2-oxopentanoate. L-Leucine + 2-Oxoglutarate <=> 4-Methyl-2-oxopentanoate + L-Glutamate (R01090, EC 2.6.1.42). Catalysed by branched-chain amino acid aminotransferase: SFUL_1056, SFUL_5384.

Modules complete in this genome
- Valine/isoleucine biosynthesis, pyruvate => valine / 2-oxobutanoate => isoleucine (M00019)
- Serine biosynthesis, glycerate-3P => serine (M00020)
- Histidine biosynthesis, PRPP => histidine (M00026)
- Ornithine biosynthesis, glutamate => ornithine (M00028)
- Ectoine biosynthesis, aspartate => ectoine (M00033)
- Cysteine biosynthesis, homocysteine + serine => cysteine (M00338)
- Citrate cycle, first carbon oxidation, oxaloacetate => 2-oxoglutarate (M00010)
- Glycolysis, core module involving three-carbon compounds (M00002)
- PRPP biosynthesis, ribose-5P => PRPP (M00005)
- Pentose phosphate pathway, non-oxidative phase, fructose-6P => ribose-5P (M00007)
- Proline biosynthesis, glutamate => proline (M00015)
- Lysine biosynthesis, succinyl-DAP pathway, aspartate => lysine (M00016)
- Methionine biosynthesis, aspartate => homoserine => methionine (M00017)
- Threonine biosynthesis, aspartate => homoserine => threonine (M00018)
- Isoleucine biosynthesis, threonine => 2-oxobutanoate => isoleucine (M00570)
- Leucine biosynthesis, 2-oxoisovalerate => 2-oxoisocaproate (M00432)
- Arginine biosynthesis, ornithine => arginine (M00844)
